KBase model GCF_000182745.2: Reactions with no subsystem (part 1 of 2)
Organism: Komagataeibacter medellinensis NBRC 3288
241 reactions and 181 genes.

1. palmitoyl-lipoteichoic acid synthesis (n=24), linked, glucose substituted (rxn10298_c0), EC 2.4.1.52
   24 UDP-glucose + Palmitoyllipoteichoic acid (n=24), linked, unsubstituted <=> 24 UDP + Palmitoyllipoteichoic acid (n=24), linked, glucose substituted  (cytosol)
   Genes: GLX_RS03140

2. FACOAL160(ISO) (rxn05250_c0), EC 6.2.1.3
   ATP + CoA + fa6 => PPi + AMP + fa6coa  (cytosol)
   Genes: GLX_RS00275

3. isohexadecanoyl-1-acylglycerol-3-phosphate O-acyltransferase (rxn10219_c0), EC 2.3.1.51
   fa6coa + 1-isohexadecanoyl-sn-glycerol 3-phosphate => CoA + H+ + 1,2-diisohexadecanoyl-sn-glycerol 3-phosphate  (cytosol)
   Genes: GLX_RS07600 and GLX_RS05080

4. isohexadecanoyl-phosphatidate cytidylyltransferase (rxn10225_c0), EC 2.7.7.41
   CTP + 1,2-diisohexadecanoyl-sn-glycerol 3-phosphate <=> PPi + H+ + CDP-1,2-diisohexadecanoylglycerol  (cytosol)
   Genes: GLX_RS13335

5. isohexadecanoyl-CDPdiacylglycerol-serine O-phosphatidyltransferase (rxn10231_c0), EC 2.7.8.8
   L-Serine + CDP-1,2-diisohexadecanoylglycerol => CMP + 2 H+ + Diisohexadecanoylphosphatidylserine  (cytosol)
   Genes: GLX_RS05105

6. isohexadecanoyl-phosphatidylserine decarboxylase (rxn10237_c0), EC 4.1.1.65
   2 H+ + Diisohexadecanoylphosphatidylserine <=> CO2 + Diisohexadecanoylphosphatidylethanolamine  (cytosol)
   Genes: GLX_RS05100

7. isohexadecanoyl-CDPdiacylglycerol:sn-glycerol-3-phosphate 3-phosphatidyltransferase (rxn10264_c0), EC 2.7.8.5
   Glycerol-3-phosphate + CDP-1,2-diisohexadecanoylglycerol <=> CMP + Diisohexadecanoylphosphatidylglycerophosphate  (cytosol)
   Genes: GLX_RS03640

8. isohexadecanoyl-Phosphatidylglycerophosphate phosphohydrolase (rxn10270_c0), EC 3.1.3.27
   H2O + Diisohexadecanoylphosphatidylglycerophosphate => Phosphate + H+ + Diisohexadecanoylphosphatidylglycerol  (cytosol)
   Genes: GLX_RS03905

9. isohexadecanoyl-cardiolipin synthase (rxn10342_c0)
   2 Diisohexadecanoylphosphatidylglycerol <=> Glycerol + Isohexadecanoylcardiolipin (B. subtilis)  (cytosol)
   Genes: GLX_RS08710 and GLX_RS03835

10. stearoyl-cardiolipin synthase (rxn10336_c0)
   2 Phosphatidylglycerol dioctadecanoyl <=> Glycerol + Stearoylcardiolipin (B. subtilis)  (cytosol)
   Genes: GLX_RS08710 and GLX_RS03835

11. isoheptadecanoyl-cardiolipin synthase (rxn10337_c0)
   2 Diisoheptadecanoylphosphatidylglycerol <=> Glycerol + Isoheptadecanoylcardiolipin (B. subtilis)  (cytosol)
   Genes: GLX_RS08710 and GLX_RS03835

12. anteisoheptadecanoyl-cardiolipin synthase (rxn10338_c0)
   2 Dianteisoheptadecanoylphosphatidylglycerol <=> Glycerol + Anteisoheptadecanoylcardiolipin (B. subtilis)  (cytosol)
   Genes: GLX_RS08710 and GLX_RS03835

13. myristoyl-cardiolipin synthase (rxn10335_c0)
   2 Phosphatidylglycerol ditetradecanoyl <=> Glycerol + Myristoylcardiolipin (B. subtilis)  (cytosol)
   Genes: GLX_RS08710 and GLX_RS03835

14. isopentadecanoyl-cardiolipin synthase (rxn10340_c0)
   2 Diisopentadecanoylphosphatidylglycerol <=> Glycerol + Isopentadecanoylcardiolipin (B. subtilis)  (cytosol)
   Genes: GLX_RS08710 and GLX_RS03835

15. palmitoyl-cardiolipin synthase (rxn10334_c0)
   2 Phosphatidylglycerol dihexadecanoyl <=> Glycerol + Palmitoylcardiolipin (B. subtilis)  (cytosol)
   Genes: GLX_RS08710 and GLX_RS03835

16. isotetradecanoyl-cardiolipin synthase (rxn10339_c0)
   2 Diisotetradecanoylphosphatidylglycerol <=> Glycerol + Isotetradecanoylcardiolipin (B. subtilis)  (cytosol)
   Genes: GLX_RS08710 and GLX_RS03835

17. anteisopentadecanoyl-cardiolipin synthase (rxn10341_c0)
   2 Dianteisopentadecanoylphosphatidylglycerol <=> Glycerol + Anteisopentadecanoylcardiolipin (B. subtilis)  (cytosol)
   Genes: GLX_RS08710 and GLX_RS03835

18. GramNegativeBiomass auto biomass (bio1_biomass)
   35.5403 H2O + 40.1102 ATP + 0.00309647 NAD + 0.00309647 NADP + 0.00309647 CoA + 0.00309647 FAD + 0.00309647 Pyridoxal phosphate + 0.00309647 S-Adenosyl-L-methionine + 0.219088 L-Glutamate + 0.00309647 Heme + 0.00309647 Mn2+ + 0.50987 Glycine + 0.00309647 Zn2+ + 0.427934 L-Alanine + 0.135407 GTP + 0.285438 L-Lysine + 0.200831 L-Aspartate + 0.00309647 GSH + 0.00309647 Sulfate + 0.246697 L-Arginine + 0.0841036 CTP + 0.219088 L-Glutamine + 0.179456 L-Serine + 0.00309647 TPP + 0.00309647 Cu2+ + 0.127801 L-Methionine + 0.0908319 UTP + 0.00309647 Ca2+ + 0.0472019 L-Tryptophan + 0.154519 L-Phenylalanine + 0.120677 L-Tyrosine + 0.0761465 L-Cysteine + 0.00309647 Tetrahydrofolate + 0.00309647 Cl- + 0.375389 L-Leucine + 0.0126229 dATP + 0.00309647 Putrescine + 0.0792636 L-Histidine + 0.184355 L-Proline + 0.200831 L-Asparagine + 0.00309647 Co2+ + 0.352233 L-Valine + 0.211073 L-Threonine + 0.00309647 Calomide + 0.00309647 10-Formyltetrahydrofolate + 0.00309647 K+ + 0.00309647 Riboflavin + 0.0194149 dGTP + 0.00309647 Mg + 0.00309647 Spermidine + 0.241799 L-Isoleucine + 0.00309647 5-Methyltetrahydrofolate + 0.0194149 dCTP + 0.0126229 TTP + 0.00309647 Siroheme + 0.0250106 Bactoprenyl diphosphate + 0.00309647 Fe2+ + 0.00309647 fe3 + 0.00309647 ACP + 0.00309647 2-Demethylmenaquinone 8 + 0.0250106 core oligosaccharide lipid A + 0.00309647 Menaquinone 8 + 0.010648 phosphatidylethanolamine dioctadecanoyl + 0.010648 Phosphatidylglycerol dioctadecanoyl + 0.00309647 Ubiquinone-8 + 0.0250106 Peptidoglycan polymer (n subunits) + 0.010648 Diisoheptadecanoylphosphatidylethanolamine + 0.010648 Dianteisoheptadecanoylphosphatidylethanolamine + 0.010648 Diisoheptadecanoylphosphatidylglycerol + 0.010648 Dianteisoheptadecanoylphosphatidylglycerol + 0.010648 Stearoylcardiolipin (B. subtilis) + 0.010648 Isoheptadecanoylcardiolipin (B. subtilis) + 0.010648 Anteisoheptadecanoylcardiolipin (B. subtilis) + Protein biosynthesis + DNA replication + RNA transcription => 40 ADP + 39.9969 Phosphate + 0.484594 PPi + 40 H+ + 0.00309647 Dimethylbenzimidazole + 0.00309647 Cobinamide + Biomass + 0.00309647 apo-ACP + 0.0250106 Peptidoglycan polymer (n-1 subunits)  (cytosol)

19. Peptidoglycan subunit synthesis (rxn10199_c0)
   Undecaprenyl-diphospho-N-acetylmuramoyl--N-acetylglucosamine-L-ala-D-glu-meso-2-6-diaminopimeloyl-D-ala-D-ala + Peptidoglycan polymer (n-1 subunits) <=> Bactoprenyl diphosphate + Peptidoglycan polymer (n subunits)  (cytosol)
   Genes: GLX_RS10175

20. isohexadecanoyl-glycerol-3-phosphate O-acyltransferase (rxn10210_c0), EC 2.3.1.15
   Glycerol-3-phosphate + fa6coa => CoA + 1-isohexadecanoyl-sn-glycerol 3-phosphate  (cytosol)
   Genes: GLX_RS06555 and GLX_RS04780

21. 14-methyl-pentadecanoyl-ACP:[acyl-carrier-protein] transferase (rxn05456_c0), EC 2.3.1.0
   CoA + 2 H+ + 14-methyl-pentadecanoyl-ACP <=> fa6coa + ACP  (cytosol)
   Genes: GLX_RS00190

22. [Acyl-carrier-protein] acetyltransferase (rxn05457_c0)
   CoA + Myristoyl-ACP <=> Myristoyl-CoA + ACP  (cytosol)
   Genes: GLX_RS00190

23. myristoyl-glycerol-3-phosphate O-acyltransferase (rxn10203_c0), EC 2.3.1.15
   Glycerol-3-phosphate + Myristoyl-CoA => CoA + 1-tetradecanoyl-sn-glycerol 3-phosphate  (cytosol)
   Genes: GLX_RS06555 and GLX_RS04780

24. myristoyl-1-acylglycerol-3-phosphate O-acyltransferase (rxn10212_c0), EC 2.3.1.51
   H+ + Myristoyl-CoA + 1-tetradecanoyl-sn-glycerol 3-phosphate => CoA + 1,2-ditetradecanoyl-sn-glycerol 3-phosphate  (cytosol)
   Genes: GLX_RS07600 and GLX_RS05080

25. stearyl-ACP:[acyl-carrier-protein] transferase (rxn05459_c0), EC 2.3.1.3
   CoA + H+ + Octodecanoyl-ACP <=> strcoa + ACP  (cytosol)
   Genes: GLX_RS00190

26. stearoyl-1-acylglycerol-3-phosphate O-acyltransferase (rxn10213_c0), EC 2.3.1.51
   H+ + strcoa + 1-octadecanoyl-sn-glycerol 3-phosphate => CoA + 1,2-dioctadecanoyl-sn-glycerol 3-phosphate  (cytosol)
   Genes: GLX_RS07600 and GLX_RS05080

27. 13-methyl-tetra-decanoyl-ACP:[acyl-carrier-protein] transferase (rxn05453_c0), EC 2.3.1.0
   CoA + 2 H+ + 13-methyl-tetra-decanoyl-ACP <=> fa3coa + ACP  (cytosol)
   Genes: GLX_RS00190

28. isopentadecanoyl-glycerol-3-phosphate O-acyltransferase (rxn10208_c0), EC 2.3.1.15
   Glycerol-3-phosphate + fa3coa => CoA + 1-isopentadecanoyl-sn-glycerol 3-phosphate  (cytosol)
   Genes: GLX_RS06555 and GLX_RS04780

29. isopentadecanoyl-1-acylglycerol-3-phosphate O-acyltransferase (rxn10217_c0), EC 2.3.1.51
   fa3coa + 1-isopentadecanoyl-sn-glycerol 3-phosphate => CoA + H+ + 1,2-diisopentadecanoyl-sn-glycerol 3-phosphate  (cytosol)
   Genes: GLX_RS07600 and GLX_RS05080

30. isopentadecanoyl-phosphatidate cytidylyltransferase (rxn10223_c0), EC 2.7.7.41
   CTP + 1,2-diisopentadecanoyl-sn-glycerol 3-phosphate <=> PPi + H+ + CDP-1,2-diisopentadecanoylglycerol  (cytosol)
   Genes: GLX_RS13335

31. isopentadecanoyl-CDPdiacylglycerol:sn-glycerol-3-phosphate 3-phosphatidyltransferase (rxn10262_c0), EC 2.7.8.5
   Glycerol-3-phosphate + CDP-1,2-diisopentadecanoylglycerol <=> CMP + Diisopentadecanoylphosphatidylglycerophosphate  (cytosol)
   Genes: GLX_RS03640

32. isopentadecanoyl-Phosphatidylglycerophosphate phosphohydrolase (rxn10268_c0), EC 3.1.3.27
   H2O + Diisopentadecanoylphosphatidylglycerophosphate => Phosphate + H+ + Diisopentadecanoylphosphatidylglycerol  (cytosol)
   Genes: GLX_RS03905

33. isopentadecanoyl-CDPdiacylglycerol-serine O-phosphatidyltransferase (rxn10229_c0), EC 2.7.8.8
   L-Serine + CDP-1,2-diisopentadecanoylglycerol => CMP + 2 H+ + Diisopentadecanoylphosphatidylserine  (cytosol)
   Genes: GLX_RS05105

34. isopentadecanoyl-phosphatidylserine decarboxylase (rxn10235_c0), EC 4.1.1.65
   2 H+ + Diisopentadecanoylphosphatidylserine <=> CO2 + Diisopentadecanoylphosphatidylethanolamine  (cytosol)
   Genes: GLX_RS05100

35. 2-methylbutanoyl-CoA:[acyl-carrier-protein] transferase (rxn05358_c0), EC 2.3.1.0
   2-Methylbutyryl-CoA + ACP <=> CoA + H+ + 2-methylbutyryl-ACP  (cytosol)
   Genes: GLX_RS00190

36. 4-methyl-3-oxo-hexanoyl-ACP:malonyl-[acyl-carrier-protein] C-acyltransferase (decarboxylating) (rxn05359_c0), EC 2.3.1.0
   Malonyl-acyl-carrierprotein- + 2-methylbutyryl-ACP => CO2 + ACP + 4-methyl-3-oxo-hexanoyl-ACP  (cytosol)
   Genes: GLX_RS00205 and GLX_RS04775

37. 2-methylpropionyl-CoA:[acyl-carrier-protein] transferase (rxn05408_c0), EC 2.3.1.0
   Isobutyryl-CoA + ACP <=> CoA + H+ + isobutyryl-ACP  (cytosol)
   Genes: GLX_RS00190

38. 2-methylpropionyl-ACP:malonyl-[acyl-carrier-protein] C-acyltransferase (decarboxylating) (rxn05409_c0), EC 2.3.1.0
   Malonyl-acyl-carrierprotein- + isobutyryl-ACP => CO2 + ACP + 4-methyl-3-oxo-pentanoyl-ACP  (cytosol)
   Genes: GLX_RS00205 and GLX_RS04775

39. 14-methyl-hexa-decanoyl-ACP:[acyl-carrier-protein] transferase (rxn05452_c0), EC 2.3.1.0
   CoA + 2 H+ + 14-methyl-hexa-decanoyl-ACP <=> fa12coa + ACP  (cytosol)
   Genes: GLX_RS00190

40. anteisoheptadecanoyl-1-acylglycerol-3-phosphate O-acyltransferase (rxn10215_c0), EC 2.3.1.51
   fa12coa + 1-anteisoheptadecanoyl-sn-glycerol 3-phosphate => CoA + H+ + 1,2-dianteisoheptadecanoyl-sn-glycerol 3-phosphate  (cytosol)
   Genes: GLX_RS07600 and GLX_RS05080

41. anteisoheptadecanoyl-phosphatidate cytidylyltransferase (rxn10221_c0), EC 2.7.7.41
   CTP + 1,2-dianteisoheptadecanoyl-sn-glycerol 3-phosphate <=> PPi + H+ + CDP-1,2-dianteisoheptadecanoylglycerol  (cytosol)
   Genes: GLX_RS13335

42. anteisoheptadecanoyl-CDPdiacylglycerol-serine O-phosphatidyltransferase (rxn10227_c0), EC 2.7.8.8
   L-Serine + CDP-1,2-dianteisoheptadecanoylglycerol => CMP + 2 H+ + Dianteisoheptadecanoylphosphatidylserine  (cytosol)
   Genes: GLX_RS05105

43. anteisoheptadecanoyl-phosphatidylserine decarboxylase (rxn10233_c0), EC 4.1.1.65
   2 H+ + Dianteisoheptadecanoylphosphatidylserine <=> CO2 + Dianteisoheptadecanoylphosphatidylethanolamine  (cytosol)
   Genes: GLX_RS05100

44. anteisoheptadecanoyl-CDPdiacylglycerol:sn-glycerol-3-phosphate 3-phosphatidyltransferase (rxn10260_c0), EC 2.7.8.5
   Glycerol-3-phosphate + CDP-1,2-dianteisoheptadecanoylglycerol <=> CMP + Dianteisoheptadecanoylphosphatidylglycerophosphate  (cytosol)
   Genes: GLX_RS03640

45. anteisoheptadecanoyl-Phosphatidylglycerophosphate phosphohydrolase (rxn10266_c0), EC 3.1.3.27
   H2O + Dianteisoheptadecanoylphosphatidylglycerophosphate => Phosphate + H+ + Dianteisoheptadecanoylphosphatidylglycerol  (cytosol)
   Genes: GLX_RS03905

46. anteisoheptadecanoyl-glycerol-3-phosphate O-acyltransferase (rxn10206_c0), EC 2.3.1.15
   Glycerol-3-phosphate + fa12coa => CoA + 1-anteisoheptadecanoyl-sn-glycerol 3-phosphate  (cytosol)
   Genes: GLX_RS06555 and GLX_RS04780

47. 12-methyl-tetra-decanoyl-ACP:[acyl-carrier-protein] transferase (rxn05451_c0), EC 2.3.1.0
   CoA + 2 H+ + 12-methyl-tetra-decanoyl-ACP <=> fa4coa + ACP  (cytosol)
   Genes: GLX_RS00190

48. anteisopentadecanoyl-glycerol-3-phosphate O-acyltransferase (rxn10209_c0), EC 2.3.1.15
   Glycerol-3-phosphate + fa4coa => CoA + 1-anteisopentadecanoyl-sn-glycerol 3-phosphate  (cytosol)
   Genes: GLX_RS06555 and GLX_RS04780

49. anteisopentadecanoyl-1-acylglycerol-3-phosphate O-acyltransferase (rxn10218_c0), EC 2.3.1.51
   fa4coa + 1-anteisopentadecanoyl-sn-glycerol 3-phosphate => CoA + H+ + 1,2-dianteisopentadecanoyl-sn-glycerol 3-phosphate  (cytosol)
   Genes: GLX_RS07600 and GLX_RS05080

50. anteisopentadecanoyl-phosphatidate cytidylyltransferase (rxn10224_c0), EC 2.7.7.41
   CTP + 1,2-dianteisopentadecanoyl-sn-glycerol 3-phosphate <=> PPi + H+ + CDP-1,2-dianteisopentadecanoylglycerol  (cytosol)
   Genes: GLX_RS13335

51. anteisopentadecanoyl-CDPdiacylglycerol-serine O-phosphatidyltransferase (rxn10230_c0), EC 2.7.8.8
   L-Serine + CDP-1,2-dianteisopentadecanoylglycerol => CMP + 2 H+ + Dianteisopentadecanoylphosphatidylserine  (cytosol)
   Genes: GLX_RS05105

52. anteisopentadecanoyl-phosphatidylserine decarboxylase (rxn10236_c0), EC 4.1.1.65
   2 H+ + Dianteisopentadecanoylphosphatidylserine <=> CO2 + Dianteisopentadecanoylphosphatidylethanolamine  (cytosol)
   Genes: GLX_RS05100

53. anteisopentadecanoyl-CDPdiacylglycerol:sn-glycerol-3-phosphate 3-phosphatidyltransferase (rxn10263_c0), EC 2.7.8.5
   Glycerol-3-phosphate + CDP-1,2-dianteisopentadecanoylglycerol <=> CMP + Dianteisopentadecanoylphosphatidylglycerophosphate  (cytosol)
   Genes: GLX_RS03640

54. anteisopentadecanoyl-Phosphatidylglycerophosphate phosphohydrolase (rxn10269_c0), EC 3.1.3.27
   H2O + Dianteisopentadecanoylphosphatidylglycerophosphate => Phosphate + H+ + Dianteisopentadecanoylphosphatidylglycerol  (cytosol)
   Genes: GLX_RS03905

55. 12-methyl-tridecanoyl-ACP:[acyl-carrier-protein] transferase (rxn05455_c0), EC 2.3.1.0
   CoA + 2 H+ + 12-methyl-tridecanoyl-ACP <=> fa1coa + ACP  (cytosol)
   Genes: GLX_RS00190

56. isotetradecanoyl-1-acylglycerol-3-phosphate O-acyltransferase (rxn10216_c0), EC 2.3.1.51
   fa1coa + 1-isotetradecanoyl-sn-glycerol 3-phosphate => CoA + H+ + 1,2-diisotetradecanoyl-sn-glycerol 3-phosphate  (cytosol)
   Genes: GLX_RS07600 and GLX_RS05080

57. isotetradecanoyl-phosphatidate cytidylyltransferase (rxn10222_c0), EC 2.7.7.41
   CTP + 1,2-diisotetradecanoyl-sn-glycerol 3-phosphate <=> PPi + H+ + CDP-1,2-diisotetradecanoylglycerol  (cytosol)
   Genes: GLX_RS13335

58. isotetradecanoyl-CDPdiacylglycerol-serine O-phosphatidyltransferase (rxn10228_c0), EC 2.7.8.8
   L-Serine + CDP-1,2-diisotetradecanoylglycerol => CMP + 2 H+ + Diisotetradecanoylphosphatidylserine  (cytosol)
   Genes: GLX_RS05105

59. isotetradecanoyl-phosphatidylserine decarboxylase (rxn10234_c0), EC 4.1.1.65
   2 H+ + Diisotetradecanoylphosphatidylserine <=> CO2 + Diisotetradecanoylphosphatidylethanolamine  (cytosol)
   Genes: GLX_RS05100

60. isotetradecanoyl-CDPdiacylglycerol:sn-glycerol-3-phosphate 3-phosphatidyltransferase (rxn10261_c0), EC 2.7.8.5
   Glycerol-3-phosphate + CDP-1,2-diisotetradecanoylglycerol <=> CMP + Diisotetradecanoylphosphatidylglycerophosphate  (cytosol)
   Genes: GLX_RS03640

61. isotetradecanoyl-Phosphatidylglycerophosphate phosphohydrolase (rxn10267_c0), EC 3.1.3.27
   H2O + Diisotetradecanoylphosphatidylglycerophosphate => Phosphate + H+ + Diisotetradecanoylphosphatidylglycerol  (cytosol)
   Genes: GLX_RS03905

62. isotetradecanoyl-glycerol-3-phosphate O-acyltransferase (rxn10207_c0), EC 2.3.1.15
   Glycerol-3-phosphate + fa1coa => CoA + 1-isotetradecanoyl-sn-glycerol 3-phosphate  (cytosol)
   Genes: GLX_RS06555 and GLX_RS04780

63. 15-methyl-hexa-decanoyl-ACP:[acyl-carrier-protein] transferase (rxn05454_c0), EC 2.3.1.0
   CoA + 2 H+ + 15-methyl-hexa-decanoyl-ACP <=> fa11coa + ACP  (cytosol)
   Genes: GLX_RS00190

64. isoheptadecanoyl-glycerol-3-phosphate O-acyltransferase (rxn10205_c0), EC 2.3.1.15
   Glycerol-3-phosphate + fa11coa => CoA + 1-isoheptadecanoyl-sn-glycerol 3-phosphate  (cytosol)
   Genes: GLX_RS06555 and GLX_RS04780

65. isoheptadecanoyl-1-acylglycerol-3-phosphate O-acyltransferase (rxn10214_c0), EC 2.3.1.51
   fa11coa + 1-isoheptadecanoyl-sn-glycerol 3-phosphate => CoA + H+ + 1,2-diisoheptadecanoyl-sn-glycerol 3-phosphate  (cytosol)
   Genes: GLX_RS07600 and GLX_RS05080

66. isoheptadecanoyl-phosphatidate cytidylyltransferase (rxn10220_c0), EC 2.7.7.41
   CTP + 1,2-diisoheptadecanoyl-sn-glycerol 3-phosphate <=> PPi + H+ + CDP-1,2-diisoheptadecanoylglycerol  (cytosol)
   Genes: GLX_RS13335

67. isoheptadecanoyl-CDPdiacylglycerol-serine O-phosphatidyltransferase (rxn10226_c0), EC 2.7.8.8
   L-Serine + CDP-1,2-diisoheptadecanoylglycerol => CMP + 2 H+ + Diisoheptadecanoylphosphatidylserine  (cytosol)
   Genes: GLX_RS05105

68. isoheptadecanoyl-phosphatidylserine decarboxylase (rxn10232_c0), EC 4.1.1.65
   2 H+ + Diisoheptadecanoylphosphatidylserine <=> CO2 + Diisoheptadecanoylphosphatidylethanolamine  (cytosol)
   Genes: GLX_RS05100

69. isoheptadecanoyl-CDPdiacylglycerol:sn-glycerol-3-phosphate 3-phosphatidyltransferase (rxn10259_c0), EC 2.7.8.5
   Glycerol-3-phosphate + CDP-1,2-diisoheptadecanoylglycerol <=> CMP + Diisoheptadecanoylphosphatidylglycerophosphate  (cytosol)
   Genes: GLX_RS03640

70. isoheptadecanoyl-Phosphatidylglycerophosphate phosphohydrolase (rxn10265_c0), EC 3.1.3.27
   H2O + Diisoheptadecanoylphosphatidylglycerophosphate => Phosphate + H+ + Diisoheptadecanoylphosphatidylglycerol  (cytosol)
   Genes: GLX_RS03905

71. 3-methylbutanoyl-CoA:[acyl-carrier-protein] transferase (rxn05383_c0), EC 2.3.1.0
   Isovaleryl-CoA + ACP <=> CoA + H+ + isovaleryl-ACP  (cytosol)
   Genes: GLX_RS00190

72. 3-methylbutanoyl-ACP:malonyl-[acyl-carrier-protein] C-acyltransferase (decarboxylating) (rxn05384_c0), EC 2.3.1.0
   Malonyl-acyl-carrierprotein- + isovaleryl-ACP => CO2 + ACP + 5-methyl-3-oxo-hexanoyl-ACP  (cytosol)
   Genes: GLX_RS00205 and GLX_RS04775

73. 5-methyl-3-oxo-hexanoyl-ACP:NADP+ oxidoreductase (rxn05385_c0), EC 1.1.1.0
   NADPH + H+ + 5-methyl-3-oxo-hexanoyl-ACP <=> NADP + 5-methyl-3-hydroxy-hexanoyl-ACP  (cytosol)
   Genes: GLX_RS12305 and GLX_RS08525 and GLX_RS01470 and GLX_RS01840 and GLX_RS00195

74. 5-methyl-3-hydroxy-hexanoyl-ACP hydro-lyase (rxn05386_c0), EC 4.2.1.0
   5-methyl-3-hydroxy-hexanoyl-ACP => H2O + 5-methyl-trans-hex-2-enoyl-ACP  (cytosol)

75. 5-methyl-trans-hex-2-enoyl-ACP:NADP+ oxidoreductase (A-specific) (rxn05387_c0), EC 1.3.1.0
   NADPH + H+ + 5-methyl-trans-hex-2-enoyl-ACP => NADP + 5-methyl-hexanoyl-ACP  (cytosol)
   Genes: GLX_RS03415

76. 5-methyl-hexanoyl-ACP:malonyl-[acyl-carrier-protein] C-acyltransferase (decarboxylating) (rxn05388_c0), EC 2.3.1.0
   Malonyl-acyl-carrierprotein- + 5-methyl-hexanoyl-ACP => CO2 + ACP + 7-methyl-3-oxo-octanoyl-ACP  (cytosol)
   Genes: GLX_RS00205 and GLX_RS04775

77. 7-methyl-3-oxo-octanoyl-ACP:NADP+ oxidoreductase (rxn05389_c0), EC 1.1.1.0
   NADPH + H+ + 7-methyl-3-oxo-octanoyl-ACP <=> NADP + 7-methyl-3-hydroxy-octanoyl-ACP  (cytosol)
   Genes: GLX_RS12305 and GLX_RS08525 and GLX_RS01470 and GLX_RS01840 and GLX_RS00195

78. 7-methyl-3-hydroxy-octanoyl-ACP hydro-lyase (rxn05390_c0), EC 4.2.1.0
   7-methyl-3-hydroxy-octanoyl-ACP => H2O + 7-methyl-trans-oct-2-enoyl-ACP  (cytosol)

79. 7-methyl-trans-oct-2-enoyl-ACP:NAD+ oxidoreductase (A-specific) (rxn05440_c0), EC 1.3.1.0
   NADH + H+ + 7-methyl-trans-oct-2-enoyl-ACP => NAD + 7-methyl-octanoyl-ACP  (cytosol)
   Genes: GLX_RS01740 and GLX_RS03235

80. 7-methyl-octanoyl-ACP:malonyl-[acyl-carrier-protein] C-acyltransferase (decarboxylating) (rxn05392_c0), EC 2.3.1.0
   Malonyl-acyl-carrierprotein- + 7-methyl-octanoyl-ACP => CO2 + ACP + 9-methyl-3-oxo-decanoyl-ACP  (cytosol)
   Genes: GLX_RS00205 and GLX_RS04775

81. 9-methyl-3-oxo-decanoyl-ACP:NADP+ oxidoreductase (rxn05393_c0), EC 1.1.1.0
   NADPH + H+ + 9-methyl-3-oxo-decanoyl-ACP <=> NADP + 9-methyl-3-hydroxy-decanoyl-ACP  (cytosol)
   Genes: GLX_RS12305 and GLX_RS08525 and GLX_RS01470 and GLX_RS01840 and GLX_RS00195

82. 9-methyl-3-hydroxy-decanoyl-ACP hydro-lyase (rxn05394_c0), EC 4.2.1.0
   9-methyl-3-hydroxy-decanoyl-ACP => H2O + 9-methyl-trans-dec-2-enoyl-ACP  (cytosol)

83. 9-methyl-trans-dec-2-enoyl-ACP:NAD+ oxidoreductase (A-specific) (rxn05441_c0), EC 1.3.1.0
   NADH + H+ + 9-methyl-trans-dec-2-enoyl-ACP => NAD + 9-methyl-decanoyl-ACP  (cytosol)
   Genes: GLX_RS01740 and GLX_RS03235

84. 9-methyl-decanoyl-ACP:malonyl-[acyl-carrier-protein] C-acyltransferase (decarboxylating) (rxn05396_c0), EC 2.3.1.0
   Malonyl-acyl-carrierprotein- + 9-methyl-decanoyl-ACP => CO2 + ACP + 11-methyl-3-oxo-dodecanoyl-ACP  (cytosol)
   Genes: GLX_RS00205 and GLX_RS04775

85. 11-methyl-3-oxo-dodecanoyl-ACP:NADP+ oxidoreductase (rxn05397_c0), EC 1.1.1.0
   NADPH + H+ + 11-methyl-3-oxo-dodecanoyl-ACP <=> NADP + 11-methyl-3-hydroxy-dodecanoyl-ACP  (cytosol)
   Genes: GLX_RS12305 and GLX_RS08525 and GLX_RS01470 and GLX_RS01840 and GLX_RS00195

86. 11-methyl-3-hydroxy-dodecanoyl-ACP hydro-lyase (rxn05398_c0), EC 4.2.1.0
   11-methyl-3-hydroxy-dodecanoyl-ACP => H2O + 11-methyl-trans-dodec-2-enoyl-ACP  (cytosol)

87. 11-methyl-trans-dodec-2-enoyl-ACP:NAD+ oxidoreductase (A-specific) (rxn05442_c0), EC 1.3.1.0
   NADH + H+ + 11-methyl-trans-dodec-2-enoyl-ACP => NAD + 11-methyl-dodecanoyl-ACP  (cytosol)
   Genes: GLX_RS01740 and GLX_RS03235

88. 11-methyl-dodecanoyl-ACP:malonyl-[acyl-carrier-protein] C-acyltransferase (decarboxylating) (rxn05400_c0), EC 2.3.1.0
   Malonyl-acyl-carrierprotein- + 11-methyl-dodecanoyl-ACP => CO2 + ACP + 13-methyl-3-oxo-tetra-decanoyl-ACP  (cytosol)
   Genes: GLX_RS00205 and GLX_RS04775

89. 13-methyl-3-oxo-tetra-decanoyl-ACP:NADP+ oxidoreductase (rxn05401_c0), EC 1.1.1.0
   NADPH + H+ + 13-methyl-3-oxo-tetra-decanoyl-ACP <=> NADP + 13-methyl-3-hydroxy-tetra-decanoyl-ACP  (cytosol)
   Genes: GLX_RS12305 and GLX_RS08525 and GLX_RS01470 and GLX_RS01840 and GLX_RS00195

90. 13-methyl-3-hydroxy-tetra-decanoyl-ACP hydro-lyase (rxn05402_c0), EC 4.2.1.0
   13-methyl-3-hydroxy-tetra-decanoyl-ACP => H2O + 13-methyl-trans-tetra-dec-2-enoyl-ACP  (cytosol)

91. 13-methyl-trans-tetra-dec-2-enoyl-ACP:NAD+ oxidoreductase (A-specific) (rxn05443_c0), EC 1.3.1.0
   NADH + H+ + 13-methyl-trans-tetra-dec-2-enoyl-ACP => NAD + 13-methyl-tetra-decanoyl-ACP  (cytosol)
   Genes: GLX_RS01740 and GLX_RS03235

92. 13-methyl-tetra-decanoyl-ACP:malonyl-[acyl-carrier-protein] C-acyltransferase (decarboxylating) (rxn05404_c0), EC 2.3.1.0
   Malonyl-acyl-carrierprotein- + 13-methyl-tetra-decanoyl-ACP => CO2 + ACP + 15-methyl-3-oxo-hexa-decanoyl-ACP  (cytosol)
   Genes: GLX_RS00205 and GLX_RS04775

93. 15-methyl-3-oxo-hexa-decanoyl-ACP:NADP+ oxidoreductase (rxn05405_c0), EC 1.1.1.0
   NADPH + H+ + 15-methyl-3-oxo-hexa-decanoyl-ACP <=> NADP + 15-methyl-3-hydroxy-hexa-decanoyl-ACP  (cytosol)
   Genes: GLX_RS12305 and GLX_RS08525 and GLX_RS01470 and GLX_RS01840 and GLX_RS00195

94. 15-methyl-3-hydroxy-hexa-decanoyl-ACP hydro-lyase (rxn05406_c0), EC 4.2.1.0
   15-methyl-3-hydroxy-hexa-decanoyl-ACP => H2O + 15-methyl-trans-hexa-dec-2-enoyl-ACP  (cytosol)

95. 15-methyl-trans-hexa-dec-2-enoyl-ACP:NADP+ oxidoreductase (A-specific) (rxn05407_c0), EC 1.3.1.0
   NADPH + H+ + 15-methyl-trans-hexa-dec-2-enoyl-ACP => NADP + 15-methyl-hexa-decanoyl-ACP  (cytosol)
   Genes: GLX_RS03415

96. 15-methyl-trans-hexa-dec-2-enoyl-ACP:NAD+ oxidoreductase (A-specific) (rxn05444_c0), EC 1.3.1.0
   NADH + H+ + 15-methyl-trans-hexa-dec-2-enoyl-ACP => NAD + 15-methyl-hexa-decanoyl-ACP  (cytosol)
   Genes: GLX_RS01740 and GLX_RS03235

97. 13-methyl-trans-tetra-dec-2-enoyl-ACP:NADP+ oxidoreductase (A-specific) (rxn05403_c0), EC 1.3.1.0
   NADPH + H+ + 13-methyl-trans-tetra-dec-2-enoyl-ACP => NADP + 13-methyl-tetra-decanoyl-ACP  (cytosol)
   Genes: GLX_RS03415

98. 11-methyl-trans-dodec-2-enoyl-ACP:NADP+ oxidoreductase (A-specific) (rxn05399_c0), EC 1.3.1.0
   NADPH + H+ + 11-methyl-trans-dodec-2-enoyl-ACP => NADP + 11-methyl-dodecanoyl-ACP  (cytosol)
   Genes: GLX_RS03415

99. 9-methyl-trans-dec-2-enoyl-ACP:NADP+ oxidoreductase (A-specific) (rxn05395_c0), EC 1.3.1.0
   NADPH + H+ + 9-methyl-trans-dec-2-enoyl-ACP => NADP + 9-methyl-decanoyl-ACP  (cytosol)
   Genes: GLX_RS03415

100. 7-methyl-trans-oct-2-enoyl-ACP:NADP+ oxidoreductase (A-specific) (rxn05391_c0), EC 1.3.1.0
   NADPH + H+ + 7-methyl-trans-oct-2-enoyl-ACP => NADP + 7-methyl-octanoyl-ACP  (cytosol)
   Genes: GLX_RS03415

101. 5-methyl-trans-hex-2-enoyl-ACP:NAD+ oxidoreductase (A-specific) (rxn05439_c0), EC 1.3.1.0
   NADH + H+ + 5-methyl-trans-hex-2-enoyl-ACP => NAD + 5-methyl-hexanoyl-ACP  (cytosol)
   Genes: GLX_RS03235 and GLX_RS01740

102. 4-methyl-3-oxo-pentanoyl-ACP:NADP+ oxidoreductase (rxn05410_c0), EC 1.1.1.0
   NADPH + H+ + 4-methyl-3-oxo-pentanoyl-ACP <=> NADP + 4-methyl-3-hydroxy-pentanoyl-ACP  (cytosol)
   Genes: GLX_RS12305 and GLX_RS08525 and GLX_RS01470 and GLX_RS01840 and GLX_RS00195

103. 4-methyl-3-oxo-hexanoyl-ACP:NADP+ oxidoreductase (rxn05360_c0), EC 1.1.1.0
   NADPH + H+ + 4-methyl-3-oxo-hexanoyl-ACP <=> NADP + 4-methyl-3-hydroxy-hexanoyl-ACP  (cytosol)
   Genes: GLX_RS12305 and GLX_RS08525 and GLX_RS01470 and GLX_RS01840 and GLX_RS00195

104. 4-methyl-3-hydroxy-hexanoyl-ACP hydro-lyase (rxn05361_c0), EC 4.2.1.0
   4-methyl-3-hydroxy-hexanoyl-ACP => H2O + 4-methyl-trans-hex-2-enoyl-ACP  (cytosol)

105. 4-methyl-trans-hex-2-enoyl-ACP:NADP+ oxidoreductase (A-specific) (rxn05362_c0), EC 1.3.1.0
   NADPH + H+ + 4-methyl-trans-hex-2-enoyl-ACP => NADP + 4-methyl-hexanoyl-ACP  (cytosol)
   Genes: GLX_RS03415

106. 4-methyl-hexanoyl-ACP:malonyl-[acyl-carrier-protein] C-acyltransferase (decarboxylating) (rxn05363_c0), EC 2.3.1.0
   Malonyl-acyl-carrierprotein- + 4-methyl-hexanoyl-ACP => CO2 + ACP + 6-methyl-3-oxo-octanoyl-ACP  (cytosol)
   Genes: GLX_RS00205 and GLX_RS04775

107. 6-methyl-3-oxo-octanoyl-ACP:NADP+ oxidoreductase (rxn05364_c0), EC 1.1.1.0
   NADPH + H+ + 6-methyl-3-oxo-octanoyl-ACP <=> NADP + 6-methyl-3-hydroxy-octanoyl-ACP  (cytosol)
   Genes: GLX_RS12305 and GLX_RS08525 and GLX_RS01470 and GLX_RS01840 and GLX_RS00195

108. 6-methyl-3-hydroxy-octanoyl-ACP hydro-lyase (rxn05365_c0), EC 4.2.1.0
   6-methyl-3-hydroxy-octanoyl-ACP => H2O + 6-methyl-trans-oct-2-enoyl-ACP  (cytosol)

109. 6-methyl-trans-oct-2-enoyl-ACP:NAD+ oxidoreductase (A-specific) (rxn05434_c0), EC 1.3.1.0
   NADH + H+ + 6-methyl-trans-oct-2-enoyl-ACP => NAD + 6-methyl-octanoyl-ACP  (cytosol)
   Genes: GLX_RS03235 and GLX_RS01740

110. 6-methyl-octanoyl-ACP:malonyl-[acyl-carrier-protein] C-acyltransferase (decarboxylating) (rxn05367_c0), EC 2.3.1.0
   Malonyl-acyl-carrierprotein- + 6-methyl-octanoyl-ACP => CO2 + ACP + 8-methyl-3-oxo-decanoyl-ACP  (cytosol)
   Genes: GLX_RS00205 and GLX_RS04775

111. 8-methyl-3-oxo-decanoyl-ACP:NADP+ oxidoreductase (rxn05368_c0), EC 1.1.1.0
   NADPH + H+ + 8-methyl-3-oxo-decanoyl-ACP <=> NADP + 8-methyl-3-hydroxy-decanoyl-ACP  (cytosol)
   Genes: GLX_RS12305 and GLX_RS08525 and GLX_RS01470 and GLX_RS01840 and GLX_RS00195

112. 8-methyl-3-hydroxy-decanoyl-ACP hydro-lyase (rxn05369_c0), EC 4.2.1.0
   8-methyl-3-hydroxy-decanoyl-ACP => H2O + 8-methyl-trans-dec-2-enoyl-ACP  (cytosol)

113. 8-methyl-trans-dec-2-enoyl-ACP:NAD+ oxidoreductase (A-specific) (rxn05435_c0), EC 1.3.1.0
   NADH + H+ + 8-methyl-trans-dec-2-enoyl-ACP => NAD + 8-methyl-decanoyl-ACP  (cytosol)
   Genes: GLX_RS01740 and GLX_RS03235

114. 8-methyl-decanoyl-ACP:malonyl-[acyl-carrier-protein] C-acyltransferase (decarboxylating) (rxn05371_c0), EC 2.3.1.0
   Malonyl-acyl-carrierprotein- + 8-methyl-decanoyl-ACP => CO2 + ACP + 10-methyl-3-oxo-dodecanoyl-ACP  (cytosol)
   Genes: GLX_RS00205 and GLX_RS04775

115. 10-methyl-3-oxo-dodecanoyl-ACP:NADP+ oxidoreductase (rxn05372_c0), EC 1.1.1.0
   NADPH + H+ + 10-methyl-3-oxo-dodecanoyl-ACP <=> NADP + 10-methyl-3-hydroxy-dodecanoyl-ACP  (cytosol)
   Genes: GLX_RS12305 and GLX_RS08525 and GLX_RS01470 and GLX_RS01840 and GLX_RS00195